Pathway: Taurine and hypotaurine metabolism - Enterobacter sp. JBIWA008
KEGG pathway env00430
Organism: Enterobacter sp. JBIWA008 (Prokaryotes > Bacteria > Enterobacteria > Enterobacter)
Derived from the reference map by orthology, which does not show that the pathway is active here.
Only part of this genome's gene assignments is listed here.
Class: Metabolism > Metabolism of other amino acids

## Phosphate acetyltransferase-acetate kinase pathway, acetyl-CoA => acetate (module M00579, complete in this genome)
1) Acetyl-CoA <=> Acetyl phosphate. Acetyl-CoA + Orthophosphate <=> CoA + Acetyl phosphate (R00230, EC 2.3.1.8). Catalysed by phosphate acetyltransferase: pta (KGP24_16045).
2) Acetyl phosphate <=> Acetate. ATP + Acetate <=> ADP + Acetyl phosphate (R00315, EC 2.7.2.1). Catalysed by acetate kinase: ackA (KGP24_16040).

## Modules complete in this genome
* Phosphate acetyltransferase-acetate kinase pathway, acetyl-CoA => acetate (M00579)
